AGORA2 Escherichia coli 2846750: Ubiquinone and other terpenoid-quinone biosynthesis
Organism: Escherichia coli 2846750
28 reactions and 17 genes.

reaction | equation | compartment | EC | gene rule | PMID
2OMMBOX: oxidoreductase | 2-Octaprenyl-3-methyl-6-methoxy-1,4-benzoquinone + NADPH + O2 → H2O + NADP+ + 2-Octaprenyl-3-methyl-5-hydroxy-6-methoxy-1,4-benzoquinone | cytosol | 1.14.13.- | 1116126.3.641_16.peg | -
DMQMT2: 3-demethylubiquinone-9 3-o-methyltransferase | S-Adenosyl-L-methionine + 2-Octaprenyl-3-methyl-5-hydroxy-6-methoxy-1,4-benzoquinone ⇌ S-Adenosyl-L-homocysteine + Ubiquinone-8 | cytosol | 2.1.1.64 | 1116126.3.2310_11.peg or 1116126.3.2310_11.peg | -
AMMQT72: S-adenosylmethione,2-demthylmenaquinone methyltransferase (menaquinone 7) | S-Adenosyl-L-homocysteine + Menaquinol 7 + NADP+ → 2-Demethylmenaquinone 7 + S-Adenosyl-L-methionine + NADPH | cytosol | - | - | -
DHNAOT7: 1,4-dihydroxy-2-naphthoate polyprenyltransferase | 2-Demethylmenaquinone 7 + CO2 + NADH + Diphosphate → 1,4-Dihydroxy-2-naphthoate + all-trans-Heptaprenyl diphosphate + NAD+ | cytosol | 2.5.1.74 | - | -
DHNAOT: 1,4-dihydroxy-2-naphthoate octaprenyltransferase | 1,4-Dihydroxy-2-naphthoate + all-trans-Octaprenyl diphosphate → 2-Demethylmenaquinone 8 + CO2 + H+ + Diphosphate | cytosol | - | 1116126.3.4326.peg | -
AMMQT8r: S-adenosylmethione:2-demthylmenaquinone methyltransferase (menaquinone 8) | 2-Demethylmenaquinone 8 + S-Adenosyl-L-methionine ⇌ S-Adenosyl-L-homocysteine + H+ + Menaquinone 8 | cytosol | - | 1116126.3.4159.peg | -
DHNAOT4: 1,4-dihydroxy-2-naphthoate octaprenyltransferase | 1,4-Dihydroxy-2-naphthoate + H+ + all-trans-Octaprenyl diphosphate → 2-Demethylmenaquinol 8 + CO2 + Diphosphate | cytosol | 2.5.1.74 | - | -
AMMQLT8: S-adenosylmethione:2-demthylmenaquinole methyltransferase (menaquinone 8) | 2-Demethylmenaquinol 8 + S-Adenosyl-L-methionine → S-Adenosyl-L-homocysteine + H+ + Menaquinol 8 | cytosol | 2.1.1.163 | - | -
DMQMT: 3-Dimethylubiquinonol 3-methyltransferase | 2-Octaprenyl-3-methyl-5-hydroxy-6-methoxy-1,4-benzoquinol + S-Adenosyl-L-methionine → S-Adenosyl-L-homocysteine + H+ + Ubiquinol-8 | cytosol | 2.1.1.64 | - | -
OHPHM: 2-octaprenyl-6-hydroxyphenol methylase | 2-Octaprenyl-6-hydroxyphenol + S-Adenosyl-L-methionine → 2-Octaprenyl-6-methoxyphenol + S-Adenosyl-L-homocysteine + H+ | cytosol | 2.1.1.222, 2.1.1.64 | 1116126.3.2310_11.peg or 1116126.3.2310_11.peg | -
2OMPHH: 2-octaprenyl-6-methoxyphenol hydroxylase | 2-Octaprenyl-6-methoxyphenol + O2 → 2-Octaprenyl-6-methoxy-1,4-benzoquinone + H2O | cytosol | 1.14.13.- | 1116126.3.3037.peg | -
OMPHHX3: 2-octaprenyl-6-methoxyphenol hydroxylase (anaerobic) | 2-Octaprenyl-6-methoxyphenol + 2 ATP + 3 H2O + NAD+ → 2-Octaprenyl-6-methoxy-1,4-benzoquinol + 2 ADP + 3 H+ + NADH + 2 phosphate | cytosol | 1.14.13.- | - | -
OMBZLM: 2-Octaprenyl-6-methoxy-benzoquinol methylase | 2-Octaprenyl-6-methoxy-1,4-benzoquinol + S-Adenosyl-L-methionine → 2-Octaprenyl-3-methyl-6-methoxy- 1,4-benzoquinol + S-Adenosyl-L-homocysteine + H+ | cytosol | 2.1.1.201 | - | -
OMMBLHX3: 2-Octaprenyl-3-methyl-6-methoxy-1,4-benzoquinol hydroxylase (anaerobic) | 2-Octaprenyl-3-methyl-6-methoxy- 1,4-benzoquinol + 2 ATP + 3 H2O + NAD+ → 2-Octaprenyl-3-methyl-5-hydroxy-6-methoxy-1,4-benzoquinol + 2 ADP + 3 H+ + NADH + 2 phosphate | cytosol | 1.14.13.- | - | -
CHRPL: Chorismate pyruvate lyase | chorismate → 4-hydroxybenzoate + Pyruvate | cytosol | 4.1.3.40 | 1116126.3.4435_1.peg | -
HBZOPT: Hydroxybenzoate octaprenyltransferase | 4-hydroxybenzoate + all-trans-Octaprenyl diphosphate → 3-Octaprenyl-4-hydroxybenzoate + Diphosphate | cytosol | 2.5.1.39 | 1116126.3.4436_4.peg | -
OPHBDC: Octaprenyl-hydroxybenzoate decarboxylase | 3-Octaprenyl-4-hydroxybenzoate + H+ → 2-Octaprenylphenol + CO2 | cytosol | 4.1.1.- | 1116126.3.4167_6.peg | -
NOPHMO: R04987 | 2-Octaprenylphenol + H+ + NADPH + O2 → 2-Octaprenyl-6-hydroxyphenol + H2O + NADP+ | cytosol | 1.14.13.- | 1116126.3.3036.peg | -
OPHHX3: 2-Octaprenylphenol hydroxylase (anaerobic) | 2-Octaprenylphenol + 2 ATP + 3 H2O + NAD+ → 2-Octaprenyl-6-hydroxyphenol + 2 ADP + 3 H+ + NADH + 2 phosphate | cytosol | - | - | -
2S6HCC: 2 succinyl 6 hydroxy 2 4 cyclohexadiene 1 carboxylate synthase | 2-Oxoglutarate + H+ + Isochorismate ⇌ 2-Succinyl-6-hydroxy-2,4-cyclohexadiene-1-carboxylate + CO2 + Pyruvate | cytosol | 4.2.99.20, 2.2.1.9 | - | -
SUCBZS: O-succinylbenzoate-CoA synthase | 2-Succinyl-6-hydroxy-2,4-cyclohexadiene-1-carboxylate → H2O + o-Succinylbenzoate | cytosol | 4.2.1.- | 1116126.3.2342.peg | -
SUCBZL: o-succinylbenzoate-CoA ligase | ATP + CoA + o-Succinylbenzoate → AMP + Diphosphate + O-Succinylbenzoyl-CoA | cytosol | 6.2.1.26 | 1116126.3.2341.peg | -
DHNAS: 1,4-dihydroxy-2-naphthoyl-CoA synthase | H+ + O-Succinylbenzoyl-CoA → 1,4-Dihydroxy-2-naphthoyl-CoA + H2O | cytosol | - | EC2846750_RS11995 | -
NCOAH: 1,4-dihydroxy-2-naphthoyl-CoA hydrolase | 1,4-Dihydroxy-2-naphthoyl-CoA + H2O → CoA + 1,4-Dihydroxy-2-naphthoate + H+ | cytosol | - | 1116126.3.1694.peg | -
NPHS: naphthoate synthase | O-Succinylbenzoyl-CoA → CoA + 1,4-Dihydroxy-2-naphthoate | cytosol | 4.1.3.36 | 1116126.3.2343.peg | -
ICHORS: isochorismate synthase | chorismate ⇌ Isochorismate | cytosol | 5.4.99.6 | 1116126.3.2346.peg | -
SEPHCHS: 2-succinyl-5-enolpyruvyl-6-hydroxy-3-cyclohexene-1-carboxylic-acid synthase | 2-Oxoglutarate + H+ + Isochorismate → 2-Succinyl-5-enolpyruvyl-6-hydroxy-3-cyclohexene-1-carboxylate + CO2 | cytosol | 2.2.1.9 | 1116126.3.2345.peg | -
SHCHCS3: 2-succinyl-6-hydroxy-2,4-cyclohexadiene-1-carboxylate synthase | 2-Succinyl-5-enolpyruvyl-6-hydroxy-3-cyclohexene-1-carboxylate → 2-Succinyl-6-hydroxy-2,4-cyclohexadiene-1-carboxylate + Pyruvate | cytosol | 4.2.99.20 | 1116126.3.2344.peg | -

Genes: 1116126.3.641_16.peg, 1116126.3.3037.peg, 1116126.3.4159.peg, 1116126.3.4435_1.peg, 1116126.3.4326.peg, EC2846750_RS11995, 1116126.3.2310_11.peg, 1116126.3.4436_4.peg, 1116126.3.2346.peg, 1116126.3.1694.peg, 1116126.3.3036.peg, 1116126.3.2343.peg, 1116126.3.4167_6.peg, 1116126.3.2345.peg, 1116126.3.2344.peg, 1116126.3.2341.peg, 1116126.3.2342.peg